# Cardiolipin Biosynthesis CL(18:2(9Z,12Z)/20:5(5Z,8Z,11Z,14Z,17Z)/18:4(6Z,9Z,12Z,15Z)/22:6(4Z,7Z,10Z,13Z,16Z,19Z)) (SMP0218396)

Organism: Homo sapiens
Category: Metabolite Pathway / Metabolic

## Description
Cardiolipin (CL) is an important component of the inner mitochondrial membrane where it constitutes about 20% of the total lipid composition. It is essential for the optimal function of numerous enzymes that are involved in mitochondrial energy metabolism (Wikipedia). Cardiolipin biosynthesis occurs mainly in the mitochondria, but there also exists an alternative synthesis route for CDP-diacylglycerol that takes place in the endoplasmic reticulum. This second route may supplement this pathway. All membrane-localized enzymes are coloured dark green in the image. First, dihydroxyacetone phosphate (or glycerone phosphate) from glycolysis is used by the cytosolic enzyme glycerol-3-phosphate dehydrogenase [NAD(+)] to synthesize sn-glycerol 3-phosphate. Second, the mitochondrial outer membrane enzyme glycerol-3-phosphate acyltransferase esterifies an acyl-group to the sn-1 position of sn-glycerol 3-phosphate to form 1-acyl-sn-glycerol 3-phosphate (lysophosphatidic acid or LPA). Third, the enzyme 1-acyl-sn-glycerol-3-phosphate acyltransferase converts LPA into phosphatidic acid (PA or 1,2-diacyl-sn-glycerol 3-phosphate) by esterifying an acyl-group to the sn-2 position of the glycerol backbone. PA is then transferred to the inner mitochondrial membrane to continue cardiolipin synthesis. Fourth, magnesium-dependent phosphatidate cytidylyltransferase catalyzes the conversion of PA into CDP-diacylglycerol. Fifth, CDP-diacylglycerol--glycerol-3-phosphate 3-phosphatidyltransferase synthesizes phosphatidylglycerophosphate (PGP). Sixth, phosphatidylglycerophosphatase and protein-tyrosine phosphatase dephosphorylates PGP to form phosphatidylglycerol (PG). Last, cardiolipin synthase catalyzes the synthesis of cardiolipin by transferring a phosphatidyl group from a second CDP-diacylglycerol to PG. It requires a divalent metal cation cofactor.

## References
PMID 16678169, PMID 21173190, PMID 22409430, PMID 16460752, PMID 24549054, PMID 7772607, PMID 14702039, PMID 17974005